One subsystem of 2702.332 (emmamglass/Gardnerella_Pangenome), a genome-scale metabolic model of Gardnerella vaginalis: 14 reactions and 8 genes.
The model file names no subsystems; reactions are grouped by the subsystem or pathway that their identifiers have in BiGG, VMH, KEGG or MetaCyc, so a group may be only a fragment of its pathway.
Identifiers like fmo:C4N19_01830 are KEGG genes, often of other species, which seem to stand in for this genome's matching genes.

1. Gtp 8,9-Hydrolase, EC 3.5.4.16
   H2O + GTP -> Formamidopyrimidine nucleoside triphosphate + H+  (cytosol)
   Genes: fmo:C4N19_01830

2. Formamidopyrimidine Nucleoside Triphosphate Amidohydrolase, EC 3.5.4.16
   H2O + Formamidopyrimidine nucleoside triphosphate <-> 2,5-Diaminopyrimidine nucleoside triphosphate + Formate + H+  (cytosol)
   Genes: fmo:C4N19_01830

3. 2,5-Diaminopyrimidine Nucleoside Triphosphate Mutase, EC 3.5.4.16
   2,5-Diaminopyrimidine nucleoside triphosphate <-> 2,5-Diamino-6-(5'-triphosphoryl-3',4'-trihydroxy-2'-oxopentyl)- amino-4-oxopyrimidine  (cytosol)
   Genes: fmo:C4N19_01830

4. 2-Amino-4-Hydroxy-6-(Erythro-1,2,3-Trihydroxypropyl) Dihydropteridine Triphosphate Hydrolase, EC 3.5.4.16
   2,5-Diamino-6-(5'-triphosphoryl-3',4'-trihydroxy-2'-oxopentyl)- amino-4-oxopyrimidine -> 7,8-Dihydroneopterin 3'-triphosphate + H2O  (cytosol)
   Genes: fmo:C4N19_01830

5. Aminodeoxychorismate Synthase, EC 2.6.1.85
   L-Glutamine + Chorismate <-> ADC + L-Glutamate  (cytosol)
   Genes: rha:RHA1_ro06665

6. Folylpolyglutamate synthase, EC 6.3.2.17
   ATP + L-Glutamate + Tetrahydrofolate <-> THF-L-glutamate + ADP + Phosphate + H+  (cytosol)
   Genes: gva:HMPREF0424_0464

7. Tetrahydrofolyl-[Glu](n):L-glutamate gamma-ligase (ADP-forming), EC 6.3.2.17
   ATP + L-Glutamate <-> ADP + Phosphate + THF-L-glutamate  (cytosol)
   Genes: gva:HMPREF0424_0464

8. 7,8-dihydrofolate synthetase, EC 6.3.2.12, 6.3.2.17
   Dihydropteroate + ATP + L-Glutamate -> ADP + Phosphate + H+ + Dihydrofolate  (cytosol)
   Genes: gva:HMPREF0424_0464

9. Aminodeoxychorismate Lyase, EC 4.1.3.38
   ADC -> Pyruvate + H+ + ABEE  (cytosol)

10. (2-amino-4-hydroxy-7,8-dihydropteridin-6-yl)methyl-diphosphate:4-aminobenzoate 2-amino-4-hydroxydihydropteridine-6-methenyltransferase, EC 2.5.1.15
   ABEE + 2-Amino-4-hydroxy-6-hydroxymethyl-7-8-dihydropteridinediphosphate -> PPi + Dihydropteroate  (cytosol)
   Genes: gva:HMPREF0424_0665

11. 2-Amino-4-hydroxy-6-hydroxymethyl-7,8-dihydropteridine:4-, EC 2.5.1.15
   ABEE + 6-hydroxymethyl dihydropterin <-> H2O + Dihydropteroate  (cytosol)
   Genes: gva:HMPREF0424_0665

12. Molybdenum Cofactor Biosynthesis Protein 1, EC 4.1.99.18
   H2O + GTP -> 8-amino-2,12,12-trihydroxy-4,4a,5a,6,9,10,11,11a,12,12a-decahydro-[1,3,2]dioxaphosphinino[4',5':5,6]pyrano[3,2-g]pteridine 2-oxide + PPi + H+  (cytosol)
   Genes: mtuh:I917_06110

13. Dihydroneopterin Aldolase, EC 4.1.2.25
   Dihydroneopterin <-> Glycolaldehyde + 6-hydroxymethyl dihydropterin  (cytosol)
   Genes: gvg:HMPREF0421_20443 or xya:ET471_03330

14. 2-amino-4-hydroxy-6-hydroxymethyldihydropteridine diphosphokinase, EC 2.7.6.3
   6-hydroxymethyl dihydropterin + ATP <-> 2-Amino-4-hydroxy-6-hydroxymethyl-7-8-dihydropteridinediphosphate + AMP + 2 H+  (cytosol)
   Genes: gva:HMPREF0424_0664 or gvg:HMPREF0421_20443 or xya:ET471_03330

Genes: gva:HMPREF0424_0664, gvg:HMPREF0421_20443, xya:ET471_03330, fmo:C4N19_01830, gva:HMPREF0424_0464, rha:RHA1_ro06665, mtuh:I917_06110, gva:HMPREF0424_0665

Subsystem: Folate biosynthesis